One subsystem of lane121s003977_shovill (franciscozorrilla/soil_auxo), a genome-scale metabolic model of an organism or community that the file does not name: 23 reactions and 22 genes.
The model file names no subsystems; reactions are grouped by the subsystem or pathway that their identifiers have in BiGG, VMH, KEGG or MetaCyc, so a group may be only a fragment of its pathway.

1. Adenylosuccinate synthase, EC 6.3.4.4
   L-Aspartate + GTP + IMP => N6-(1,2-Dicarboxyethyl)-AMP + GDP + 2 H+ + Phosphate  (cytosol)
   Genes: contig00045_14

2. Adenylsuccinate lyase, EC 4.3.2.2
   N6-(1,2-Dicarboxyethyl)-AMP <=> AMP + Fumarate  (cytosol)
   Genes: contig00042_37

3. Adenylosuccinate lyase, EC 4.3.2.2
   (S)-2-[5-Amino-1-(5-phospho-D-ribosyl)imidazole-4-carboxamido]succinate <=> 5-Amino-1-(5-Phospho-D-ribosyl)imidazole-4-carboxamide + Fumarate  (cytosol)
   Genes: contig00042_37

4. Phosphoribosylaminoimidazolecarboxamide formyltransferase, EC 2.1.2.3
   10-Formyltetrahydrofolate + 5-Amino-1-(5-Phospho-D-ribosyl)imidazole-4-carboxamide <=> 5-Formamido-1-(5-phospho-D-ribosyl)imidazole-4-carboxamide + 5,6,7,8-Tetrahydrofolate  (cytosol)
   Genes: contig00042_28

5. IMP cyclohydrolase, EC 2.1.2.3, 3.5.4.10
   H2O + IMP <=> 5-Formamido-1-(5-phospho-D-ribosyl)imidazole-4-carboxamide  (cytosol)
   Genes: contig00042_28

6. Phosphoribosylglycinamide formyltransferase, EC 2.1.2.2
   10-Formyltetrahydrofolate + N1-(5-Phospho-D-ribosyl)glycinamide <=> N2-Formyl-N1-(5-phospho-D-ribosyl)glycinamide + H+ + 5,6,7,8-Tetrahydrofolate  (cytosol)
   Genes: contig00042_29

7. Aspartate carbamoyltransferase, EC 2.1.3.2
   L-Aspartate + Carbamoyl phosphate => N-Carbamoyl-L-aspartate + H+ + Phosphate  (cytosol)
   Genes: contig00011_94

8. Dihydroorotase, EC 3.5.2.3
   (S)-Dihydroorotate + H2O <=> N-Carbamoyl-L-aspartate + H+  (cytosol)
   Genes: contig00011_95

9. CTP synthase (glutamine), EC 6.3.4.2
   ATP + L-Glutamine + H2O + UTP => ADP + CTP + L-Glutamate + 2 H+ + Phosphate  (cytosol)
   Genes: contig00022_12

10. Dihydoorotic acid dehydrogenase (quinone8)
   (S)-Dihydroorotate + Ubiquinone-8 => Orotate + Ubiquinol-8  (cytosol)
   Genes: contig00007_39

11. Orotate phosphoribosyltransferase, EC 2.4.2.10
   Orotidine 5'-phosphate + Diphosphate <=> Orotate + 5-Phospho-alpha-D-ribose 1-diphosphate  (cytosol)
   Genes: contig00011_99

12. Glutamine phosphoribosyldiphosphate amidotransferase, EC 2.4.2.14
   L-Glutamine + H2O + 5-Phospho-alpha-D-ribose 1-diphosphate => L-Glutamate + Diphosphate + 5-Phospho-beta-D-ribosylamine  (cytosol)
   Genes: contig00042_32

13. Phosphoribosylglycinamide synthase, EC 6.3.4.13
   ATP + Glycine + 5-Phospho-beta-D-ribosylamine <=> ADP + N1-(5-Phospho-D-ribosyl)glycinamide + H+ + Phosphate  (cytosol)
   Genes: contig00042_27

14. GAR transformylase-T, EC 2.1.2.-
   ATP + Formate + N1-(5-Phospho-D-ribosyl)glycinamide => ADP + N2-Formyl-N1-(5-phospho-D-ribosyl)glycinamide + H+ + Phosphate  (cytosol)
   Genes: contig00023_54

15. Dihydroorotic acid (menaquinone-8)
   (S)-Dihydroorotate + Menaquinone 8 => Menaquinol 8 + Orotate  (cytosol)
   Genes: contig00007_39 or (contig00020_80 and contig00020_81)

16. Dihydoorotic acid dehydrogenase  irreversible, EC 1.3.99.11
   (S)-Dihydroorotate + O2 => Hydrogen peroxide + Orotate  (cytosol)
   Genes: contig00014_13

17. IMP dehydrogenase, EC 1.1.1.205
   H2O + IMP + NAD+ => H+ + NADH + Xanthosine 5'-phosphate  (cytosol)
   Genes: contig00022_74 or contig00027_1

18. GMP synthase, EC 6.3.5.2
   ATP + L-Glutamine + H2O + Xanthosine 5'-phosphate => AMP + L-Glutamate + GMP + 2 H+ + Diphosphate  (cytosol)
   Genes: contig00054_8

19. Guanylate kinase  GMPdATP, EC 2.7.4.8
   DATP + GMP <=> DADP + GDP  (cytosol)
   Genes: contig00030_15

20. Orotidine-5'-phosphate decarboxylase, EC 4.1.1.23
   H+ + Orotidine 5'-phosphate => CO2 + UMP  (cytosol)
   Genes: contig00011_98

21. Phosphoribosylaminoimidazole synthase, EC 6.3.3.1
   ATP + 2-(Formamido)-N1-(5-phospho-D-ribosyl)acetamidine => ADP + 5-amino-1-(5-phospho-D-ribosyl)imidazole + H+ + Phosphate  (cytosol)
   Genes: contig00042_30

22. Phosphoribosylaminoimidazolesuccinocarboxamide synthase, EC 6.3.2.6
   5-amino-1-(5-phospho-D-ribosyl)imidazole-4-carboxylate + L-Aspartate + ATP => (S)-2-[5-Amino-1-(5-phospho-D-ribosyl)imidazole-4-carboxamido]succinate + ADP + H+ + Phosphate  (cytosol)
   Genes: contig00042_36

23. YUMP synthetase
   Alpha-D-Ribose 5-phosphate + Uracil <=> H2O + Pseudouridine 5 phosphate  (cytosol)

Genes: contig00042_37, contig00045_14, contig00042_28, contig00011_94, contig00022_12, contig00007_39, contig00020_80, contig00020_81, contig00014_13, contig00011_95, contig00042_29, contig00023_54, contig00030_15, contig00042_32, contig00054_8, contig00022_74, contig00027_1, contig00011_98, contig00011_99, contig00042_27, contig00042_30, contig00042_36

Subsystem: Purine and Pyrimidine Biosynthesis